Path2Models BMID000000142210: Nitrogen metabolism
Organism: Pantoea ananatis (strain AJ13355)
16 reactions and 13 genes.
The model assigns no subsystems; reactions are grouped by the KEGG pathway of their KEGG reaction, so a group may be only a fragment of its pathway. Arrows are two-way because the pipeline did not curate directions.

reaction | equation | compartment | EC | gene rule | PMID
L-Glutamate:ammonia ligase (ADP-forming) | H(+) + L-glutamine zwitterion + ADP + phosphate ⇌ NH4(+) + ATP + L-glutamate | intracellular | 6.3.1.2 | PAJ_3152 or PAJ_p0132 | -
L-Glutamate:NADP+ oxidoreductase (transaminating) | H(+) + 2-oxoglutarate + L-glutamine zwitterion + NADPH ⇌ NADP(+) + 2 L-glutamate | intracellular | 1.4.1.13 | PAJ_3566 or PAJ_p0043 or PAJ_0464 or PAJ_2519 | -
L-glutamate:NAD+ oxidoreductase (transaminating) | H(+) + NADH(2-) + 2-oxoglutarate + L-glutamine zwitterion ⇌ NAD(+) + 2 L-glutamate | intracellular | 1.4.1.14 | PAJ_3566 or PAJ_p0043 or PAJ_0464 or PAJ_2519 | -
L-glutamate:NAD+ oxidoreductase (deaminating) | H2O + NAD(+) + L-glutamate ⇌ H(+) + NADH(2-) + NH4(+) + 2-oxoglutarate | intracellular | 1.4.1.2, 1.4.1.3, 1.4.1.4 | PAJ_p0043 or PAJ_3566 | -
L-Glutamate:NADP+ oxidoreductase (deaminating) | H2O + NADP(+) + L-glutamate ⇌ H(+) + NH4(+) + 2-oxoglutarate + NADPH | intracellular | 1.4.1.13, 1.4.1.2, 1.4.1.3, 1.4.1.4 | PAJ_p0043 or PAJ_3566 | -
NIRBD-RXN.c | 5 H(+) + 3 NADH(2-) + nitrite ⇌ NH4(+) + 2 H2O + 3 NAD(+) | intracellular | 1.6.6.-, 1.7.1.4 | PAJ_1012 | -
nitrite:NAD+ oxidoreductase | H(+) + NADH(2-) + nitrate ⇌ nitrite + H2O + NAD(+) | intracellular | 1.17.3.2, 1.7.1.1, 1.7.1.2 | PAJ_1013 or PAJ_1567 | -
nitrite:acceptor oxidoreductase | nitrite + H2O + an oxidized electron acceptor ⇌ nitrate + AH2 | intracellular | 1.7.99.4 | PAJ_1013 or PAJ_1567 | -
nitrite:ferredoxin oxidoreductase | nitrite + 2 oxidized ferredoxin + H2O ⇌ 2 reduced ferredoxin + nitrate | intracellular | 1.7.7.2 | PAJ_1013 or PAJ_1567 | -
reduced ferredoxin:dinitrogen oxidoreductase (ATP-hydrolysing) | 8 H(+) + 8 reduced ferredoxin + 16 H2O + 16 ATP + dinitrogen ⇌ 2 NH4(+) + 8 oxidized ferredoxin + 16 ADP + 16 phosphate + H2 | intracellular | 1.18.6.1 | PAJ_0472 | -
Ammonia:ferredoxin oxidoreductase | 7 H(+) + nitrite + 6 reduced ferredoxin ⇌ NH4(+) + 6 oxidized ferredoxin + 2 H2O | intracellular | 1.7.7.1 | PAJ_1012 | -
Nitrite reductase (NAD(P)H) | 5 H(+) + nitrite + 3 NADPH ⇌ NH4(+) + 2 H2O + 3 NADP(+) | intracellular | 1.7.1.4 | PAJ_1012 | -
nitrite:NADP+ oxidoreductase | H(+) + nitrate + NADPH ⇌ nitrite + H2O + NADP(+) | intracellular | 1.7.1.1, 1.7.1.2, 1.7.1.3 | PAJ_1013 or PAJ_1567 | -
ammonia:ferricytochrome-c oxidoreductase | 6 H(+) + nitrite + 6 ferrocytochrome c ⇌ NH4(+) + 2 H2O + 6 ferricytochrome c | intracellular | 1.7.2.2 | PAJ_1012 | -
Reduced flavodoxin:dinitrogen oxidoreductase (ATP-hydrolysing) | H2O + ATP + 6 a reduced flavodoxin + dinitrogen ⇌ 2 NH4(+) + 6 an oxidized flavodoxin + ADP + phosphate | intracellular | 1.19.6.1 | PAJ_0472 | -
carbonate hydro-lyase (carbon-dioxide-forming) | H(+) + bicarbonate ⇌ CO(2) + H2O | intracellular | 1.6.5.4, 4.2.1.1 | PAJ_0109 or PAJ_0623 or PAJ_2678 | -